One subsystem of Lactobacillus senmaizukei DSM 21775 = NBRC 103853 (Tjmoutinho/Lactobacillus), a genome-scale metabolic model of Levilactobacillus senmaizukei DSM 21775 = NBRC 103853: 11 reactions and 6 genes.
The model file names no subsystems; reactions are grouped by the subsystem or pathway that their identifiers have in BiGG, VMH, KEGG or MetaCyc, so a group may be only a fragment of its pathway.

1. ATP:pantothenate 4'-phosphotransferase, EC 2.7.1.33
   ATP + PAN ⇌ ADP + H+ + 4-phosphopantothenate  (cytosol)
   Genes: 1423803_._4_._peg_._1561 or 1423803_._4_._peg_._1561

2. (R)-4'-Phosphopantothenate:L-cysteine ligase, EC 6.3.2.5
   CTP + L-Cysteine + 4-phosphopantothenate → PPi + CMP + 2 H+ + (R)-4'-Phosphopantothenoyl-L-cysteine  (cytosol)
   Genes: 1423803_._4_._peg_._1467

3. ATP:pantothenate 4'-phosphotransferase, EC 2.7.1.33
   ATP + N-Pantothenoylcysteine ⇌ ADP + H+ + (R)-4'-Phosphopantothenoyl-L-cysteine  (cytosol)
   Genes: 1423803_._4_._peg_._1561

4. N-[(R)-4'-Phosphopantothenoyl]-L-cysteine carboxy-lyase, EC 4.1.1.36
   H+ + (R)-4'-Phosphopantothenoyl-L-cysteine → CO2 + Phosphopantetheine  (cytosol)
   Genes: 1423803_._4_._peg_._1467 and 1423803_._4_._peg_._1467

5. ATP:pantetheine-4'-phosphate adenylyltransferase, EC 2.7.7.3
   ATP + Phosphopantetheine ⇌ PPi + Dephospho-CoA  (cytosol)
   Genes: 1423803_._4_._peg_._365

6. ATP:dephospho-CoA 3'-phosphotransferase, EC 2.7.1.24
   ATP + Dephospho-CoA → ADP + CoA + H+  (cytosol)
   Genes: 1423803_._4_._peg_._1596

7. ATP:pantothenate 4'-phosphotransferase, EC 2.7.1.33, 2.7.1.34
   ATP + Pantetheine ⇌ ADP + H+ + Phosphopantetheine  (cytosol)
   Genes: 1423803_._4_._peg_._1561

8. (R)-4'-Phosphopantothenate:L-cysteine ligase, EC 6.3.2.5, 6.3.2.51
   ATP + L-Cysteine + 4-phosphopantothenate → PPi + AMP + 2 H+ + (R)-4'-Phosphopantothenoyl-L-cysteine  (cytosol)
   Genes: 1423803_._4_._peg_._1467

9. (R)-Pantoate:NADP+ 2-oxidoreductase, EC 1.1.1.169
   NADP + Pantoate ⇌ NADPH + H+ + 2-Dehydropantoate  (cytosol)
   Genes: 1423803_._4_._peg_._300 or 1423803_._4_._peg_._300

10. 5,10-Methylenetetrahydrofolate:3-methyl-2-oxobutanoate hydroxymethyltransferase, EC 2.1.2.11
   H2O + 3-Methyl-2-oxobutanoate + 5-10-Methylenetetrahydrofolate ⇌ Tetrahydrofolate + 2-Dehydropantoate  (cytosol)
   Genes: 1423803_._4_._peg_._1158

11. CoA:apo-[acyl-carrier-protein] pantetheinephosphotransferase, EC 2.7.8.-, 2.7.8.7
   CoA + apo-ACP → Adenosine 3-5-bisphosphate + ACP  (cytosol)

Subsystem: Pantothenate and CoA biosynthesis